One subsystem of Model Exported from COBRA Toolbox (bnsb-lab-iith/NAViFluX), a genome-scale metabolic model of an organism or community that the file does not name: 29 reactions and 28 genes.

1. Propanoyl-CoA + Acetyl-CoA <=> CoA + 2-Methylacetoacetyl-CoA
   Acetyl-CoA + Propanoyl-CoA <=> CoA + 2-Methylacetoacetyl-CoA  (cytosol)
   Genes: CNAG_00490

2. (2S,3S)-3-Hydroxy-2-methylbutanoyl-CoA + NAD+ <=> 2-Methylacetoacetyl-CoA + NADH + H+
   NAD+ + (2S,3S)-3-Hydroxy-2-methylbutanoyl-CoA <=> NADH + H+ + 2-Methylacetoacetyl-CoA  (cytosol)

3. (2S,3S)-3-Hydroxy-2-methylbutanoyl-CoA + NAD+ <=> 2-Methylacetoacetyl-CoA + NADH + H+
   NAD+ + (2S,3S)-3-Hydroxy-2-methylbutanoyl-CoA <=> NADH + H+ + 2-Methylacetoacetyl-CoA  (unknownCompartment3)
   Genes: CNAG_03134 or CNAG_04308

4. Propanoyl-CoA + Acetyl-CoA <=> CoA + 2-Methylacetoacetyl-CoA
   Acetyl-CoA + Propanoyl-CoA <=> CoA + 2-Methylacetoacetyl-CoA  (unknownCompartment3)
   Genes: CNAG_00524 or CNAG_02918 or CNAG_00490

5. 2-Methylprop-2-enoyl-CoA + H2O <=> (S)-3-Hydroxyisobutyryl-CoA
   H2O + 2-Methylprop-2-enoyl-CoA <=> (S)-3-Hydroxyisobutyryl-CoA  (unknownCompartment3)
   Genes: CNAG_04531 or CNAG_00371

6. (S)-3-Hydroxyisobutyryl-CoA + H2O => CoA + (S)-3-Hydroxyisobutyrate
   H2O + (S)-3-Hydroxyisobutyryl-CoA => CoA + (S)-3-Hydroxyisobutyrate  (unknownCompartment3)
   Genes: CNAG_00311

7. (S)-3-Hydroxyisobutyrate + NAD+ <=> (S)-Methylmalonate semialdehyde + NADH + H+
   NAD+ + (S)-3-Hydroxyisobutyrate <=> NADH + H+ + (S)-Methylmalonate semialdehyde  (unknownCompartment3)
   Genes: CNAG_03134 or CNAG_04308

8. 4-Methyl-2-oxopentanoate + Thiamin diphosphate => 3-Methyl-1-hydroxybutyl-ThPP + CO2
   Thiamin diphosphate + 4-Methyl-2-oxopentanoate => CO2 + 3-Methyl-1-hydroxybutyl-ThPP  (unknownCompartment3)
   Genes: CNAG_02284

9. 3-Hydroxyisovaleryl-CoA <=> 3-Methylcrotonyl-CoA + H2O
   3-Hydroxyisovaleryl-CoA <=> H2O + 3-Methylcrotonyl-CoA  (unknownCompartment3)
   Genes: CNAG_04531 or CNAG_00371

10. 3-Methylcrotonyl-CoA + FADH2 => 3-Methylbutanoyl-CoA + FAD
   FADH2 + 3-Methylcrotonyl-CoA => FAD + 3-Methylbutanoyl-CoA  (unknownCompartment3)
   Genes: CNAG_02562

11. L-Isoleucine + 2-Oxoglutarate <=> (S)-3-Methyl-2-oxopentanoic acid + L-Glutamate
   2-Oxoglutarate + L-Isoleucine <=> L-Glutamate + (S)-3-Methyl-2-oxopentanoic acid  (cytosol)
   Genes: CNAG_06370 or CNAG_06373 or CNAG_05664

12. L-Valine + 2-Oxoglutarate <=> 3-Methyl-2-oxobutanoic acid + L-Glutamate
   2-Oxoglutarate + L-Valine <=> L-Glutamate + 3-Methyl-2-oxobutanoic acid  (cytosol)
   Genes: CNAG_06373 or CNAG_05664 or CNAG_06370

13. L-Leucine + 2-Oxoglutarate <=> 4-Methyl-2-oxopentanoate + L-Glutamate
   2-Oxoglutarate + L-Leucine <=> L-Glutamate + 4-Methyl-2-oxopentanoate  (cytosol)
   Genes: CNAG_06370 or CNAG_06373 or CNAG_05664

14. (2S,3S)-3-Hydroxy-2-methylbutanoyl-CoA <=> 2-Methylbut-2-enoyl-CoA + H2O
   (2S,3S)-3-Hydroxy-2-methylbutanoyl-CoA <=> H2O + 2-Methylbut-2-enoyl-CoA  (unknownCompartment3)
   Genes: CNAG_00371 or CNAG_04531

15. L-Isoleucine + 2-Oxoglutarate <=> (S)-3-Methyl-2-oxopentanoic acid + L-Glutamate
   2-Oxoglutarate + L-Isoleucine <=> L-Glutamate + (S)-3-Methyl-2-oxopentanoic acid  (unknownCompartment3)
   Genes: CNAG_06373 or CNAG_05664 or CNAG_06370

16. L-Valine + 2-Oxoglutarate <=> 3-Methyl-2-oxobutanoic acid + L-Glutamate
   2-Oxoglutarate + L-Valine <=> L-Glutamate + 3-Methyl-2-oxobutanoic acid  (unknownCompartment3)
   Genes: CNAG_05664 or CNAG_06373 or CNAG_06370

17. 3-Methyl-2-oxobutanoic acid + Thiamin diphosphate => 2-Methyl-1-hydroxypropyl-ThPP + CO2
   Thiamin diphosphate + 3-Methyl-2-oxobutanoic acid => CO2 + 2-Methyl-1-hydroxypropyl-ThPP  (unknownCompartment3)
   Genes: CNAG_02284

18. (S)-3-Methyl-2-oxopentanoic acid + Thiamin diphosphate => 2-Methyl-1-hydroxybutyl-ThPP + CO2
   Thiamin diphosphate + (S)-3-Methyl-2-oxopentanoic acid => CO2 + 2-Methyl-1-hydroxybutyl-ThPP  (unknownCompartment3)
   Genes: CNAG_02284

19. (S)-3-Hydroxy-3-methylglutaryl-CoA <=> Acetyl-CoA + Acetoacetate
   (S)-3-Hydroxy-3-methylglutaryl-CoA <=> Acetyl-CoA + Acetoacetate  (unknownCompartment3)
   Genes: CNAG_03067

20. 2 Acetyl-CoA <=> CoA + Acetoacetyl-CoA
   2 Acetyl-CoA <=> CoA + Acetoacetyl-CoA  (unknownCompartment3)
   Genes: CNAG_02918 or CNAG_00490 or CNAG_00524

21. Succinyl-CoA + Acetoacetate <=> Succinate + Acetoacetyl-CoA
   Succinyl-CoA + Acetoacetate <=> Succinate + Acetoacetyl-CoA  (unknownCompartment3)
   Genes: CNAG_05031

22. 3-Methylcrotonyl-CoA + FADH2 => 3-Methylbutanoyl-CoA + FAD
   FADH2 + 3-Methylcrotonyl-CoA => FAD + 3-Methylbutanoyl-CoA  (cytosol)

23. 2-Methyl-3-oxopropanoate + CoA + NAD+ <=> Propanoyl-CoA + CO2 + NADH + H+
   NAD+ + CoA + 2-Methyl-3-oxopropanoate <=> NADH + CO2 + H+ + Propanoyl-CoA  (unknownCompartment3)
   Genes: CNAG_00735 or CNAG_01075 or CNAG_04351

24. ATP + HCO3- + H+ + Propanoyl-CoA => Orthophosphate + ADP + (S)-Methylmalonyl-CoA
   ATP + H+ + Propanoyl-CoA + HCO3- => ADP + Orthophosphate + (S)-Methylmalonyl-CoA  (unknownCompartment3)
   Genes: CNAG_01680 or CNAG_01671

25. 2 Acetyl-CoA <=> CoA + Acetoacetyl-CoA
   2 Acetyl-CoA <=> CoA + Acetoacetyl-CoA  (cytosol)
   Genes: CNAG_00490

26. Acetyl-CoA + H2O + Acetoacetyl-CoA => (S)-3-Hydroxy-3-methylglutaryl-CoA + CoA
   H2O + Acetyl-CoA + Acetoacetyl-CoA => CoA + (S)-3-Hydroxy-3-methylglutaryl-CoA  (cytosol)
   Genes: CNAG_02896 or CNAG_03311

27. (S)-3-Hydroxyisobutyrate + NAD+ <=> (S)-Methylmalonate semialdehyde + NADH + H+
   NAD+ + (S)-3-Hydroxyisobutyrate <=> NADH + H+ + (S)-Methylmalonate semialdehyde  (cytosol)
   Genes: CNAG_02765

28. (S)-Methylmalonate semialdehyde + NAD+ + H2O => Methylmalonate + NADH + H+
   H2O + NAD+ + (S)-Methylmalonate semialdehyde => NADH + H+ + Methylmalonate  (cytosol)
   Genes: CNAG_00733 or CNAG_06018 or CNAG_06010 or CNAG_06010 or CNAG_06018

29. Methylmalonate + Hydrogen peroxide => (S)-Methylmalonate semialdehyde + Oxygen + H2O
   Hydrogen peroxide + Methylmalonate => H2O + Oxygen + (S)-Methylmalonate semialdehyde  (cytosol)
   Genes: CNAG_05731 or CNAG_02030

Genes: CNAG_00490, CNAG_03134, CNAG_04308, CNAG_04531, CNAG_00371, CNAG_02284, CNAG_00733, CNAG_06018, CNAG_06010, CNAG_00311, CNAG_06370, CNAG_06373, CNAG_05664, CNAG_05731, CNAG_02030, CNAG_03067, CNAG_01680, CNAG_01671, CNAG_00524, CNAG_02918, CNAG_00735, CNAG_01075, CNAG_04351, CNAG_05031, CNAG_02562, CNAG_02896, CNAG_03311, CNAG_02765

Subsystem: Valine, leucine and isoleucine degradation